iPfu, Genome-scale metabolic model of Pyrococcus furiosus Strain DSM 3638 (zhanglab/GEM-iPfu): genome-scale metabolic model of an organism or community that the file does not name
File 5564dbe3_bdo_cellobiose.sbml in the GitHub repository zhanglab/GEM-iPfu.

The model has 748 reactions, 777 metabolites and 578 genes. Metabolites by compartment: cytosol 648, extracellular space 129.

Subsystems (reactions, genes):
- Reactions with no subsystem: 112, 89
- Exchange and demand reactions: 79, 0
- "Transport": 77, 134
- "Nucleotide metabolism": 52, 33
- "Branch-chain amino acids metabolism, Valine, leucine and isoleucine metabolism": 24, 18
- "Central Metabolism": 23, 19
- "Lipid metabolism": 22, 17
- "Vitamins Cofactor Biosynthesis": 21, 17
- "Aromatic amino acid biosynthesis, Phenylalanine, tyrosine and tryptophan biosynthesis": 17, 17
- "Cysteine and methionine metabolism": 15, 16
- "Central carbon metabolism, Glycolysis or Gluconeogenesis": 15, 14
- "Aromatic amino acids metabolism, Tyrosine, Tryptophan and Phenylalanine Metabolism": 15, 14
- "Folate biosynthesis": 11, 5
- "Polyamine biosynthesis": 10, 5
- "Lysine biosynthesis": 10, 15
- "Histidine metabolism": 10, 9
- "Starch and sucrose metabolism": 9, 3
- "Alanine and Aspartate Metabolism": 9, 10
- "Biosynthesis of compatible solute": 9, 8
- "Biomass": 8, 0
- "Central carbon metabolism, Pentose bisphosphate pathway": 8, 6
- "Nicotinate and Nicotinamide Metabolism": 7, 6
- "Arginine biosynthesis": 6, 7
- "Arginine and proline metabolism": 6, 6
- "Amino sugar and nucleotide sugar metabolism": 6, 6
- "Vitamin and cofactor biosynthesis, Thiamine metabolism": 6, 2
- "Nucleotide metabolism, Purine metabolism": 5, 3
- "Glutamate metabolism": 5, 4
- "Central carbon metabolism, Pentose phosphate pathway": 5, 3
- "Glycan degradation, Chitin degradation I (archaea)": 5, 3
- "Cyanoamino acid metabolism": 5, 1
- "Coenzyme A Biosynthesis": 5, 4
- "Glycine, serine and threonine metabolism": 4, 4
- "Cysteine Metabolism": 4, 3
- "Glycine and Serine Metabolism": 4, 4
- "Antioxidation": 4, 3
- "Thiamine metabolism": 4, 3
- "Histidine Metabolism": 4, 4
- "Energy metabolism": 4, 37
- "Threonine and Lysine Metabolism": 3, 4
- "Branch-chain amino acids metabolism, Valine, leucine and isoleucine biosynthesis": 3, 5
- "Nicotinate and nicotinamide metabolism": 3, 1
- "Arginine and Proline Metabolism": 3, 3
- "Riboflavin metabolism": 3, 1
- "Other": 3, 3
- "Chloroalkane and chloroalkene degradation": 3, 3
- "transport": 2, 7
- "Central carbon metabolism, Citrate cycle, Pyruvate metabolism": 2, 8
- "Central carbon metabolism, Glycolysis or Gluconeogenesis, amino acid degradation": 2, 5
- "Alanine, aspartate and glutamate metabolism": 2, 2
- "Alanine, aspartate and glutamate metabolism, CoA biosynthesis": 2, 1
- "Glycine and Theronine metaboism": 2, 2
- "Central carbon metabolism, Citrate cycle, amino acid degradation": 2, 3
- "Pyrimidine metabolism": 2, 2
- "Central carbon metabolism, Citrate cycle": 2, 3
- "Galactose metabolism, Amino sugar and nucleotide sugar metabolism": 2, 2
- "Glycan biosynthesis": 2, 2
- "Arginine biosynthesis, Alanine, aspartate and glutamate metabolism": 2, 2
- "Pantothenate and CoA biosynthesis": 2, 1
- "One carbon pool by folate": 2, 0
- "Central carbon metabolism, Citrate cycle, Glyoxylate and dicarboxylate metabolism, Carbon fixation pathways in prokaryotes": 2, 1
- "Styrene degradation": 2, 1
- "Methionine Metabolism": 2, 4
- "Ubiquinone and other terpenoid-quinone biosynthesis": 2, 1
- "Naphthalene degradation": 2, 2
- "DMSO reduction": 1, 0
- "Nitrogen metabolism": 1, 1
- "Glutamine Metabolism, Nicotinate and Nicotinamide Metabolism": 1, 1
- "Cysteine and Serine metabolism": 1, 1
- "Branch-chain amino acids metabolism, Valine, leucine and isoleucine metabolism, Butanoate metabolism, C5-Branched dibasic acid metabolism": 1, 1
- "Glutamine Metabolism": 1, 1
- "Purine metabolism": 1, 0
- "Pyruvate metabolism": 1, 1
- "Central carbon metabolism, Citrate cycle, Glyoxylate and dicarboxylate metabolism": 1, 1
- "Monobactam biosynthesis, Sulfur metabolism": 1, 2
- "Pyrimidine metabolism, Alanine, aspartate and glutamate metabolism": 1, 2
- "Glycine, serine and threonine metabolism, Methane metabolism, Carbon metabolism": 1, 2
- "Glyoxylate and dicarboxylate metabolism": 1, 1
- "Alanine, aspartate and glutamate metabolism, Amino sugar and nucleotide sugar metabolism": 1, 2
- "sulfur metabolism": 1, 0
- "Cysteine and methionine metabolism, One carbon pool by folate": 1, 1
- "Central carbon metabolism, Pentose phosphate pathway, Nucleotide metabolism, Purine metabolism": 1, 1
- "Branch-chain amino acids metabolism, Valine, leucine and isoleucine metabolism, Pyruvate metabolism": 1, 3
- "Valine, leucine and isoleucine biosynthesis": 1, 0
- "Aromatic amino acid biosynthesis, Phenylalanine, tyrosine and tryptophan biosynthesis, Novobiocin biosynthesis": 1, 2
- "Nucleotide metabolism, DMSO reduction": 1, 1
- "Lysine degradation": 1, 0
- "Butanoate metabolism": 1, 1
- "Coenzyme A Biosynthesis, Pantothenate and CoA biosynthesis": 1, 1
- "Tryptophan metabolism": 1, 1
- "Amino Acid Metabolism": 1, 1
- "Tyrosine metabolism": 1, 2
- "Selenocompound metabolism": 1, 2
- ["Ubiquinone and other terpenoid-quinone biosynthesis", "Biosynthesis of secondary metabolites"]: 1, 1
- "Valine, leucine and isoleucine degradation": 1, 1
- "Aminobenzoate degradation": 1, 1
- "Sulfur metabolism": 1, 1
- "Nucleotide metabolism, Purine Metabolism": 1, 1
- "Methane metabolism": 1, 1
- "Vitamin and cofactor biosynthesis, Riboflavin metabolism": 1, 0
- "Monobactam biosynthesis, Lysine biosynthesis": 1, 1
- "Lipoic acid metabolism": 1, 1
- "Arginine Metabolism": 1, 0
- "Acetoin production": 1, 0
- "Cysteine and Cysteine and methionine metabolism": 1, 1
- "Lipid Cell Wall Metabolism": 1, 0
- "Energy Metabolism": 1, 2
- "Central carbon metabolism, Pentose phoshate pathway": 1, 0
- "Polyamine biosynthesis, Methionine metabolism": 1, 0